# Biosynthesis of secondary metabolites - Candidatus Minimicrobia naudis
KEGG pathway mnd01110
Organism: Candidatus Minimicrobia naudis (Prokaryotes > Bacteria > Bacteria incertae sedis > Minimicrobia)
The steps and any description are KEGG's general ones. This genome's genes are matched to them by orthology.
Only part of this genome's gene assignments is listed here.
Class: Pathway map

## Reactions
* Ammonia <=> Carbamoyl phosphate. ATP + Ammonia + HCO3- <=> ADP + Carbamoyl phosphate + H2O (R00150, EC 2.7.2.2). Catalysed by carbamate kinase: arcC (KOY48_05155).
* S-Adenosyl-L-methionine <=> S-Adenosylmethioninamine. S-Adenosyl-L-methionine + H+ <=> S-Adenosylmethioninamine + CO2 (R00178, EC 4.1.1.50). Catalysed by S-adenosylmethionine decarboxylase: speD (KOY48_01865).
* Sucrose <=> D-Fructose. Sucrose + H2O <=> D-Fructose + D-Glucose (R00801, EC 3.2.1.20). Catalysed by alpha-glucosidase: KOY48_03310, KOY48_03320.
